Transport, periplasmatic in Escherichia coli DEC15A (part 1 of 6)
Subsystem of AGORA2 Escherichia coli DEC15A, a genome-scale metabolic model of Escherichia coli DEC15A, version 2.01. It holds 1151 reactions.

- 1,5-Diaminopentane [extracellular space] <=> 1,5-Diaminopentane [periplasm]. 1,5-Diaminopentane diffusion extracellular to periplasm, no gene assigned.
- 1,5-Diaminopentane [cytosol] + H+ [periplasm] + L-lysine [periplasm] <=> 1,5-Diaminopentane [periplasm] + H+ [cytosol] + L-lysine [cytosol]. Lysine/Cadaverine antiporter, periplasmatic, no gene assigned.
- H+ [periplasm] + L-lysine [periplasm] <=> H+ [cytosol] + L-lysine [cytosol]. L-lysine reversible transport via proton symport, periplasmatic, no gene assigned.
- H+ [periplasm] + L-lysine [cytosol] => H+ [cytosol] + L-lysine [periplasm]. L-lysine transport out via proton antiport (cytoplasm to extracellular), periplasmatic, no gene assigned.
- L-lysine [extracellular space] <=> L-lysine [periplasm]. L-lysine diffusion extracellular to periplasm, no gene assigned.
- 1,5-Diaminopentane [cytosol] => 1,5-Diaminopentane [periplasm]. 1,5-Diaminopentane (cadaverine) export, periplasmatic, no gene assigned.
- 1-hydroxy S-ibuprofen-glucuronide [extracellular space] <=> 1-hydroxy S-ibuprofen-glucuronide [periplasm]. 1-hydroxy S-ibuprofen-glucuronide diffusion extracellular to periplasm, no gene assigned.
- 1-hydroxy S-ibuprofen-glucuronide [periplasm] + H+ [periplasm] => 1-hydroxy S-ibuprofen-glucuronide [cytosol] + H+ [cytosol]. Glucuronate transport in via proton symport (in),1-hydroxy S-ibuprofen-glucuronide, periplasmatic, no gene assigned.
- 1-hydroxy S-ibuprofen [cytosol] => 1-hydroxy S-ibuprofen [periplasm]. beta-glucuronidase reaction product export,1-hydroxy S-ibuprofen, periplasmatic, no gene assigned.
- 1-hydroxy S-ibuprofen [extracellular space] <=> 1-hydroxy S-ibuprofen [periplasm]. 1-hydroxy S-ibuprofen diffusion extracellular to periplasm, no gene assigned.
- 1-OH-midazolam-glucuronide [extracellular space] <=> 1-OH-midazolam-glucuronide [periplasm]. 1-OH-midazolam-glucuronide diffusion extracellular to periplasm, no gene assigned.
- 1-OH-midazolam-glucuronide [periplasm] + H+ [periplasm] => 1-OH-midazolam-glucuronide [cytosol] + H+ [cytosol]. Glucuronate transport in via proton symport 1-OH-midazolam-glucuronide, periplasmatic, no gene assigned.
- 1-OH-midazolam [cytosol] => 1-OH-midazolam [periplasm]. beta-glucuronidase reaction product export 1-OH-midazolam, periplasmatic, no gene assigned.
- 1-OH-midazolam [extracellular space] <=> 1-OH-midazolam [periplasm]. 1-OH-midazolam diffusion extracellular to periplasm, no gene assigned.
- 2-Dehydro-3-deoxy-D-gluconate [extracellular space] <=> 2-Dehydro-3-deoxy-D-gluconate [periplasm]. 2-Dehydro-3-deoxy-D-gluconate diffusion extracellular to periplasm, no gene assigned.
- 2-Dehydro-3-deoxy-D-gluconate [periplasm] + H+ [periplasm] <=> 2-Dehydro-3-deoxy-D-gluconate [cytosol] + H+ [cytosol]. 2-dehydro-3-deoxy-D-gluconate transport via proton symport, reversible, periplasmatic, no gene assigned.
- 2-Demethylmenaquinone 8 [extracellular space] <=> 2-Demethylmenaquinone 8 [periplasm]. 2-Demethylmenaquinone 8 diffusion extracellular to periplasm, no gene assigned.
- 2-Demethylmenaquinone 8 [periplasm] + ATP [cytosol] + H2O [cytosol] => 2-Demethylmenaquinone 8 [cytosol] + ADP [cytosol] + H+ [cytosol] + phosphate [cytosol]. 2-Demethylmenaquinone 8 uptake via ABC transporter, periplasmatic, no gene assigned.
- 2-hydroxy-atorvastatin-acyl-glucuronide [extracellular space] <=> 2-hydroxy-atorvastatin-acyl-glucuronide [periplasm]. 2-hydroxy-atorvastatin-acyl-glucuronide diffusion extracellular to periplasm, no gene assigned.
- 2-hydroxy-atorvastatin-acyl-glucuronide [periplasm] + H+ [periplasm] => 2-hydroxy-atorvastatin-acyl-glucuronide [cytosol] + H+ [cytosol]. Glucuronate transport in via proton symport 2-hydroxy-atorvastatin-acyl-glucuronide, periplasmatic, no gene assigned.
- 2-hydroxy-atorvastatin-acid / ortho-hydroxy-atorvastatin acid [cytosol] => 2-hydroxy-atorvastatin-acid / ortho-hydroxy-atorvastatin acid [periplasm]. beta-glucuronidase reaction product export 2-hydroxy-atorvastatin-acid / ortho-hydroxy-atorvastatin acid, periplasmatic, no gene assigned.
- 2-hydroxy-atorvastatin-acid / ortho-hydroxy-atorvastatin acid [extracellular space] <=> 2-hydroxy-atorvastatin-acid / ortho-hydroxy-atorvastatin acid [periplasm]. 2-hydroxy-atorvastatin-acid / ortho-hydroxy-atorvastatin acid diffusion extracellular to periplasm, no gene assigned.
- 2-hydroxy-atorvastatin-lactone-glucuronide [extracellular space] <=> 2-hydroxy-atorvastatin-lactone-glucuronide [periplasm]. 2-hydroxy-atorvastatin-lactone-glucuronide diffusion extracellular to periplasm, no gene assigned.
- 2-hydroxy-atorvastatin-lactone-glucuronide [periplasm] + H+ [periplasm] => 2-hydroxy-atorvastatin-lactone-glucuronide [cytosol] + H+ [cytosol]. Glucuronate transport in via proton symport 2-hydroxy-atorvastatin-lactone-glucuronide, periplasmatic, no gene assigned.
- 2-hydroxy-atorvastatin-lactone / ortho-hydroxy-atorvastatin lactone [cytosol] => 2-hydroxy-atorvastatin-lactone / ortho-hydroxy-atorvastatin lactone [periplasm]. beta-glucuronidase reaction product export 2-hydroxy-atorvastatin-lactone / ortho-hydroxy-atorvastatin lactone, periplasmatic, no gene assigned.
- 2-hydroxy-atorvastatin-lactone / ortho-hydroxy-atorvastatin lactone [extracellular space] <=> 2-hydroxy-atorvastatin-lactone / ortho-hydroxy-atorvastatin lactone [periplasm]. 2-hydroxy-atorvastatin-lactone / ortho-hydroxy-atorvastatin lactone diffusion extracellular to periplasm, no gene assigned.
- 2-hydroxy S-ibuprofen-glucuronide [extracellular space] <=> 2-hydroxy S-ibuprofen-glucuronide [periplasm]. 2-hydroxy S-ibuprofen-glucuronide diffusion extracellular to periplasm, no gene assigned.
- 2-hydroxy S-ibuprofen-glucuronide [periplasm] + H+ [periplasm] => 2-hydroxy S-ibuprofen-glucuronide [cytosol] + H+ [cytosol]. Glucuronate transport in via proton symport (in),2-hydroxy S-ibuprofen-glucuronide, periplasmatic, no gene assigned.
- 2-hydroxy-S-ibuprofen [cytosol] => 2-hydroxy-S-ibuprofen [periplasm]. beta-glucuronidase reaction product export,2-hydroxy-S-ibuprofen, periplasmatic, no gene assigned.
- 2-hydroxy-S-ibuprofen [extracellular space] <=> 2-hydroxy-S-ibuprofen [periplasm]. 2-hydroxy-S-ibuprofen diffusion extracellular to periplasm, no gene assigned.
- 2-Hydroxyphenylacetate [extracellular space] <=> 2-Hydroxyphenylacetate [periplasm]. 2-Hydroxyphenylacetate diffusion extracellular to periplasm, no gene assigned.
- 2-Hydroxyphenylacetate [periplasm] + H+ [periplasm] <=> 2-Hydroxyphenylacetate [cytosol] + H+ [cytosol]. 2-Hydroxyphenylacetate transport in via proton symport reversible, periplasmatic, no gene assigned.
- 2-Oxobutanoate [extracellular space] <=> 2-Oxobutanoate [periplasm]. 2-Oxobutanoate diffusion extracellular to periplasm, no gene assigned.
- 2-Oxobutanoate [periplasm] + H+ [periplasm] <=> 2-Oxobutanoate [cytosol] + H+ [cytosol]. 2-Oxobutanoate transport via proton symport, reversible, periplasmatic, no gene assigned.
- 2-Hydroxy Carbamazepine Glucuronide [extracellular space] <=> 2-Hydroxy Carbamazepine Glucuronide [periplasm]. 2-Hydroxy Carbamazepine Glucuronide diffusion extracellular to periplasm, no gene assigned.
- 2-Hydroxy Carbamazepine Glucuronide [periplasm] + H+ [periplasm] => 2-Hydroxy Carbamazepine Glucuronide [cytosol] + H+ [cytosol]. Glucuronate transport in via proton symport 2-Hydroxy Carbamazepine Glucuronide, periplasmatic, no gene assigned.
- 2-Hydroxycarbamazepine [cytosol] => 2-Hydroxycarbamazepine [periplasm]. beta-glucuronidase reaction product export 2-Hydroxycarbamazepine, periplasmatic, no gene assigned.
- 2-Hydroxycarbamazepine [extracellular space] <=> 2-Hydroxycarbamazepine [periplasm]. 2-Hydroxycarbamazepine diffusion extracellular to periplasm, no gene assigned.
- 2-Hydroxymetronidazole Glucuronide [extracellular space] <=> 2-Hydroxymetronidazole Glucuronide [periplasm]. 2-Hydroxymetronidazole Glucuronide diffusion extracellular to periplasm, no gene assigned.
- 2-Hydroxymetronidazole Glucuronide [periplasm] + H+ [periplasm] => 2-Hydroxymetronidazole Glucuronide [cytosol] + H+ [cytosol]. Glucuronate transport in via proton symport 2-Hydroxymetronidazole Glucuronide, periplasmatic, no gene assigned.
- 2-Hydroxymetronidazole [cytosol] => 2-Hydroxymetronidazole [periplasm]. beta-glucuronidase reaction product export 2-Hydroxymetronidazole, periplasmatic, no gene assigned.
- 2-Hydroxymetronidazole [extracellular space] <=> 2-Hydroxymetronidazole [periplasm]. 2-Hydroxymetronidazole diffusion extracellular to periplasm, no gene assigned.
- (3,4-dihydroxyphenyl)acetate [extracellular space] <=> (3,4-dihydroxyphenyl)acetate [periplasm]. (3,4-dihydroxyphenyl)acetate diffusion extracellular to periplasm, no gene assigned.
- (3,4-dihydroxyphenyl)acetate [periplasm] + H+ [periplasm] <=> (3,4-dihydroxyphenyl)acetate [cytosol] + H+ [cytosol]. (3,4-dihydroxyphenyl)acetate transport in via proton symport reversible, periplasmatic, no gene assigned.
- L-dopa [extracellular space] <=> L-dopa [periplasm]. L-dopa diffusion extracellular to periplasm, no gene assigned.
- L-dopa [periplasm] + Dopamine [cytosol] <=> L-dopa [cytosol] + Dopamine [periplasm]. L-Dopa/Dopamine antiport, periplasmatic, no gene assigned.
- Dopamine [extracellular space] <=> Dopamine [periplasm]. Dopamine diffusion extracellular to periplasm, no gene assigned.
- 3-hydroxy S-ibuprofen-glucuronide [extracellular space] <=> 3-hydroxy S-ibuprofen-glucuronide [periplasm]. 3-hydroxy S-ibuprofen-glucuronide diffusion extracellular to periplasm, no gene assigned.
- 3-hydroxy S-ibuprofen-glucuronide [periplasm] + H+ [periplasm] => 3-hydroxy S-ibuprofen-glucuronide [cytosol] + H+ [cytosol]. Glucuronate transport in via proton symport (in),3-hydroxy S-ibuprofen-glucuronide, periplasmatic, no gene assigned.
- 3-hydroxy S-ibuprofen [cytosol] => 3-hydroxy S-ibuprofen [periplasm]. beta-glucuronidase reaction product export,3-hydroxy S-ibuprofen, periplasmatic, no gene assigned.
- 3-hydroxy S-ibuprofen [extracellular space] <=> 3-hydroxy S-ibuprofen [periplasm]. 3-hydroxy S-ibuprofen diffusion extracellular to periplasm, no gene assigned.
- 3-Hydroxyphenylacetate [extracellular space] <=> 3-Hydroxyphenylacetate [periplasm]. 3-Hydroxyphenylacetate diffusion extracellular to periplasm, no gene assigned.
- 3-Hydroxyphenylacetate [periplasm] + H+ [periplasm] <=> 3-Hydroxyphenylacetate [cytosol] + H+ [cytosol]. 3-Hydroxyphenylacetate transport in via proton symport reversible, periplasmatic, no gene assigned.
- 3-methoxy-acetaminophen [cytosol] => 3-methoxy-acetaminophen [periplasm]. beta-glucuronidase reaction product export 3-methoxy-acetaminophen, periplasmatic, no gene assigned.
- 3-methoxy-acetaminophen [extracellular space] <=> 3-methoxy-acetaminophen [periplasm]. 3-methoxy-acetaminophen diffusion extracellular to periplasm, no gene assigned.
- 3-Hydroxy Carbamazepine Glucuronide [extracellular space] <=> 3-Hydroxy Carbamazepine Glucuronide [periplasm]. 3-Hydroxy Carbamazepine Glucuronide diffusion extracellular to periplasm, no gene assigned.
- 3-Hydroxy Carbamazepine Glucuronide [periplasm] + H+ [periplasm] => 3-Hydroxy Carbamazepine Glucuronide [cytosol] + H+ [cytosol]. Glucuronate transport in via proton symport 3-Hydroxy Carbamazepine Glucuronide, periplasmatic, no gene assigned.
- 3-Hydroxycarbamazepine [cytosol] => 3-Hydroxycarbamazepine [periplasm]. beta-glucuronidase reaction product export 3-Hydroxycarbamazepine, periplasmatic, no gene assigned.
- 3-Hydroxycarbamazepine [extracellular space] <=> 3-Hydroxycarbamazepine [periplasm]. 3-Hydroxycarbamazepine diffusion extracellular to periplasm, no gene assigned.
- 3-Hydroxydesloratadine Glucuronide [extracellular space] <=> 3-Hydroxydesloratadine Glucuronide [periplasm]. 3-Hydroxydesloratadine Glucuronide diffusion extracellular to periplasm, no gene assigned.
- 3-Hydroxydesloratadine Glucuronide [periplasm] + H+ [periplasm] => 3-Hydroxydesloratadine Glucuronide [cytosol] + H+ [cytosol]. Glucuronate transport in via proton symport 3-Hydroxydesloratadine Glucuronide, periplasmatic, no gene assigned.
- 3-Hydroxydesloratadine [cytosol] => 3-Hydroxydesloratadine [periplasm]. beta-glucuronidase reaction product export 3-Hydroxydesloratadine, periplasmatic, no gene assigned.
- 3-Hydroxydesloratadine [extracellular space] <=> 3-Hydroxydesloratadine [periplasm]. 3-Hydroxydesloratadine diffusion extracellular to periplasm, no gene assigned.
- 3-Hydroxy N-Desethylamiodarone Glucuronide (3-Hydroxy_MDEA_Glc) (M15) [extracellular space] <=> 3-Hydroxy N-Desethylamiodarone Glucuronide (3-Hydroxy_MDEA_Glc) (M15) [periplasm]. 3-Hydroxy N-Desethylamiodarone Glucuronide (3-Hydroxy_MDEA_Glc) (M15) diffusion extracellular to periplasm, no gene assigned.
- 3-Hydroxy N-Desethylamiodarone Glucuronide (3-Hydroxy_MDEA_Glc) (M15) [periplasm] + H+ [periplasm] => 3-Hydroxy N-Desethylamiodarone Glucuronide (3-Hydroxy_MDEA_Glc) (M15) [cytosol] + H+ [cytosol]. Glucuronate transport in via proton symport 3-Hydroxy N-Desethylamiodarone Glucuronide (3-Hydroxy_MDEA_Glc) (M15), periplasmatic, no gene assigned.
- 3-Hydroxy N-Desethylamiodarone (3-Hydroxy_MDEA) (M8) [cytosol] => 3-Hydroxy N-Desethylamiodarone (3-Hydroxy_MDEA) (M8) [periplasm]. beta-glucuronidase reaction product export 3-Hydroxy N-Desethylamiodarone (3-Hydroxy_MDEA) (M8), periplasmatic, no gene assigned.
- 3-Hydroxy N-Desethylamiodarone (3-Hydroxy_MDEA) (M8) [extracellular space] <=> 3-Hydroxy N-Desethylamiodarone (3-Hydroxy_MDEA) (M8) [periplasm]. 3-Hydroxy N-Desethylamiodarone (3-Hydroxy_MDEA) (M8) diffusion extracellular to periplasm, no gene assigned.
- 3-Hydroxymorphinan O-Glucuronide [extracellular space] <=> 3-Hydroxymorphinan O-Glucuronide [periplasm]. 3-Hydroxymorphinan O-Glucuronide diffusion extracellular to periplasm, no gene assigned.
- 3-Hydroxymorphinan O-Glucuronide [periplasm] + H+ [periplasm] => 3-Hydroxymorphinan O-Glucuronide [cytosol] + H+ [cytosol]. Glucuronate transport in via proton symport 3-Hydroxymorphinan O-Glucuronide, periplasmatic, no gene assigned.
- 3-Hydroxymorphinan [cytosol] => 3-Hydroxymorphinan [periplasm]. beta-glucuronidase reaction product export 3-Hydroxymorphinan, periplasmatic, no gene assigned.
- 3-Hydroxymorphinan [extracellular space] <=> 3-Hydroxymorphinan [periplasm]. 3-Hydroxymorphinan diffusion extracellular to periplasm, no gene assigned.
- 4-Aminobutanoate [extracellular space] <=> 4-Aminobutanoate [periplasm]. 4-Aminobutanoate diffusion extracellular to periplasm, no gene assigned.
- 4-Aminobutanoate [periplasm] + H+ [periplasm] => 4-Aminobutanoate [cytosol] + H+ [cytosol]. 4-aminobutyrate reversible transport in via proton symport, irreversible, periplasmatic, no gene assigned.
- 4-Aminobutanoate [cytosol] + L-glutamate [periplasm] <=> 4-Aminobutanoate [periplasm] + L-glutamate [cytosol]. 4-aminobutyrate/glutamate antiport, periplasmatic, no gene assigned.
- 4-Aminobenzoate [extracellular space] <=> 4-Aminobenzoate [periplasm]. 4-Aminobenzoate diffusion extracellular to periplasm, no gene assigned.
- 4-Aminobenzoate [periplasm] + H+ [periplasm] => 4-Aminobenzoate [cytosol] + H+ [cytosol]. 4-aminobenzoic acid transport via proton symport, periplasmatic, no gene assigned.
- 4-Dehydroxytempol 1-O-Glucuronide [extracellular space] <=> 4-Dehydroxytempol 1-O-Glucuronide [periplasm]. 4-Dehydroxytempol 1-O-Glucuronide diffusion extracellular to periplasm, no gene assigned.
- 4-Dehydroxytempol 1-O-Glucuronide [periplasm] + H+ [periplasm] => 4-Dehydroxytempol 1-O-Glucuronide [cytosol] + H+ [cytosol]. Glucuronate transport in via proton symport 4-Dehydroxytempol 1-O-Glucuronide, periplasmatic, no gene assigned.
- 4-Dehydroxytempol [cytosol] => 4-Dehydroxytempol [periplasm]. beta-glucuronidase reaction product export 4-Dehydroxytempol, periplasmatic, no gene assigned.
- 4-Dehydroxytempol [extracellular space] <=> 4-Dehydroxytempol [periplasm]. 4-Dehydroxytempol diffusion extracellular to periplasm, no gene assigned.
- 4-OH-midazolam-glucuronide [extracellular space] <=> 4-OH-midazolam-glucuronide [periplasm]. 4-OH-midazolam-glucuronide diffusion extracellular to periplasm, no gene assigned.
- 4-OH-midazolam-glucuronide [periplasm] + H+ [periplasm] => 4-OH-midazolam-glucuronide [cytosol] + H+ [cytosol]. Glucuronate transport in via proton symport 4-OH-midazolam-glucuronide, periplasmatic, no gene assigned.
- (4-hydroxyphenyl)acetaldehyde [extracellular space] <=> (4-hydroxyphenyl)acetaldehyde [periplasm]. (4-hydroxyphenyl)acetaldehyde diffusion extracellular to periplasm, no gene assigned.
- (4-hydroxyphenyl)acetaldehyde [periplasm] + H+ [periplasm] <=> (4-hydroxyphenyl)acetaldehyde [cytosol] + H+ [cytosol]. (4-hydroxyphenyl)acetaldehyde transport in via proton symport reversible, periplasmatic, no gene assigned.
- 4-OH-midazolam [cytosol] => 4-OH-midazolam [periplasm]. beta-glucuronidase reaction product export 4-OH-midazolam, periplasmatic, no gene assigned.
- 4-OH-midazolam [extracellular space] <=> 4-OH-midazolam [periplasm]. 4-OH-midazolam diffusion extracellular to periplasm, no gene assigned.
- 4-Hydroxydiclofenac Glucuronide [extracellular space] <=> 4-Hydroxydiclofenac Glucuronide [periplasm]. 4-Hydroxydiclofenac Glucuronide diffusion extracellular to periplasm, no gene assigned.
- 4-Hydroxydiclofenac Glucuronide [periplasm] + H+ [periplasm] => 4-Hydroxydiclofenac Glucuronide [cytosol] + H+ [cytosol]. Glucuronate transport in via proton symport 4-Hydroxydiclofenac Glucuronide, periplasmatic, no gene assigned.
- 4-Hydroxydiclofenac [cytosol] => 4-Hydroxydiclofenac [periplasm]. beta-glucuronidase reaction product export 4-Hydroxydiclofenac, periplasmatic, no gene assigned.
- 4-Hydroxydiclofenac [extracellular space] <=> 4-Hydroxydiclofenac [periplasm]. 4-Hydroxydiclofenac diffusion extracellular to periplasm, no gene assigned.
- 4-Hydroxybenzyl Ketoprofen Glucuronide [extracellular space] <=> 4-Hydroxybenzyl Ketoprofen Glucuronide [periplasm]. 4-Hydroxybenzyl Ketoprofen Glucuronide diffusion extracellular to periplasm, no gene assigned.
- 4-Hydroxybenzyl Ketoprofen Glucuronide [periplasm] + H+ [periplasm] => 4-Hydroxybenzyl Ketoprofen Glucuronide [cytosol] + H+ [cytosol]. Glucuronate transport in via proton symport 4-Hydroxybenzyl Ketoprofen Glucuronide, periplasmatic, no gene assigned.
- 4-Hydroxybenzyl Ketoprofen [cytosol] => 4-Hydroxybenzyl Ketoprofen [periplasm]. beta-glucuronidase reaction product export 4-Hydroxybenzyl Ketoprofen, periplasmatic, no gene assigned.
- 4-Hydroxybenzyl Ketoprofen [extracellular space] <=> 4-Hydroxybenzyl Ketoprofen [periplasm]. 4-Hydroxybenzyl Ketoprofen diffusion extracellular to periplasm, no gene assigned.
- 4-Hydroxy Levamisole Glucuronide [extracellular space] <=> 4-Hydroxy Levamisole Glucuronide [periplasm]. 4-Hydroxy Levamisole Glucuronide diffusion extracellular to periplasm, no gene assigned.
- 4-Hydroxy Levamisole Glucuronide [periplasm] + H+ [periplasm] => 4-Hydroxy Levamisole Glucuronide [cytosol] + H+ [cytosol]. Glucuronate transport in via proton symport 4-Hydroxy Levamisole Glucuronide, periplasmatic, no gene assigned.
- 4-Hydroxy Levamisole (M1) [cytosol] => 4-Hydroxy Levamisole (M1) [periplasm]. beta-glucuronidase reaction product export 4-Hydroxy Levamisole (M1), periplasmatic, no gene assigned.
- 4-Hydroxy Levamisole (M1) [extracellular space] <=> 4-Hydroxy Levamisole (M1) [periplasm]. 4-Hydroxy Levamisole (M1) diffusion extracellular to periplasm, no gene assigned.
- 4-Hydroxymethamphetamine Glucuronide [extracellular space] <=> 4-Hydroxymethamphetamine Glucuronide [periplasm]. 4-Hydroxymethamphetamine Glucuronide diffusion extracellular to periplasm, no gene assigned.
- 4-Hydroxymethamphetamine Glucuronide [periplasm] + H+ [periplasm] => 4-Hydroxymethamphetamine Glucuronide [cytosol] + H+ [cytosol]. Glucuronate transport in via proton symport 4-Hydroxymethamphetamine Glucuronide, periplasmatic, no gene assigned.
- 4-Hydroxymethamphetamine [cytosol] => 4-Hydroxymethamphetamine [periplasm]. beta-glucuronidase reaction product export 4-Hydroxymethamphetamine, periplasmatic, no gene assigned.
- 4-Hydroxymethamphetamine [extracellular space] <=> 4-Hydroxymethamphetamine [periplasm]. 4-Hydroxymethamphetamine diffusion extracellular to periplasm, no gene assigned.
- 4-Hydroxypropranolol Glucuronide [extracellular space] <=> 4-Hydroxypropranolol Glucuronide [periplasm]. 4-Hydroxypropranolol Glucuronide diffusion extracellular to periplasm, no gene assigned.
- 4-Hydroxypropranolol Glucuronide [periplasm] + H+ [periplasm] => 4-Hydroxypropranolol Glucuronide [cytosol] + H+ [cytosol]. Glucuronate transport in via proton symport 4-Hydroxypropranolol Glucuronide, periplasmatic, no gene assigned.
- 4-Hydroxypropanolol [cytosol] => 4-Hydroxypropanolol [periplasm]. beta-glucuronidase reaction product export 4-Hydroxypropanolol, periplasmatic, no gene assigned.
- 4-Hydroxypropanolol [extracellular space] <=> 4-Hydroxypropanolol [periplasm]. 4-Hydroxypropanolol diffusion extracellular to periplasm, no gene assigned.
- 4-Hydroxy Triazolam Glucuronide [extracellular space] <=> 4-Hydroxy Triazolam Glucuronide [periplasm]. 4-Hydroxy Triazolam Glucuronide diffusion extracellular to periplasm, no gene assigned.
- 4-Hydroxy Triazolam Glucuronide [periplasm] + H+ [periplasm] => 4-Hydroxy Triazolam Glucuronide [cytosol] + H+ [cytosol]. Glucuronate transport in via proton symport 4-Hydroxy Triazolam Glucuronide, periplasmatic, no gene assigned.
- 4-Hydroxytriazolam [cytosol] => 4-Hydroxytriazolam [periplasm]. beta-glucuronidase reaction product export 4-Hydroxytriazolam, periplasmatic, no gene assigned.
- 4-Hydroxytriazolam [extracellular space] <=> 4-Hydroxytriazolam [periplasm]. 4-Hydroxytriazolam diffusion extracellular to periplasm, no gene assigned.
- 4-Hydroxyvoriconazole Glucuronide [extracellular space] <=> 4-Hydroxyvoriconazole Glucuronide [periplasm]. 4-Hydroxyvoriconazole Glucuronide diffusion extracellular to periplasm, no gene assigned.
- 4-Hydroxyvoriconazole Glucuronide [periplasm] + H+ [periplasm] => 4-Hydroxyvoriconazole Glucuronide [cytosol] + H+ [cytosol]. Glucuronate transport in via proton symport 4-Hydroxyvoriconazole Glucuronide, periplasmatic, no gene assigned.
- 4-Hydroxyvoriconazole [cytosol] => 4-Hydroxyvoriconazole [periplasm]. beta-glucuronidase reaction product export 4-Hydroxyvoriconazole, periplasmatic, no gene assigned.
- 4-Hydroxyvoriconazole [extracellular space] <=> 4-Hydroxyvoriconazole [periplasm]. 4-Hydroxyvoriconazole diffusion extracellular to periplasm, no gene assigned.
- 5-Fluorouracil [extracellular space] <=> 5-Fluorouracil [periplasm]. 5-Fluorouracil diffusion extracellular to periplasm, no gene assigned.
- 5-Fluorouracil [periplasm] <=> 5-Fluorouracil [cytosol]. 5-Fluorouracil transport via Faciliated Diffusion, periplasmatic, no gene assigned.
- 5-Methyltetrahydrofolate [extracellular space] <=> 5-Methyltetrahydrofolate [periplasm]. 5-Methyltetrahydrofolate diffusion extracellular to periplasm, no gene assigned.
- 5-hydroxy-fluvastatin-glucuronide [extracellular space] <=> 5-hydroxy-fluvastatin-glucuronide [periplasm]. 5-hydroxy-fluvastatin-glucuronide diffusion extracellular to periplasm, no gene assigned.
- 5-hydroxy-fluvastatin-glucuronide [periplasm] + H+ [periplasm] => 5-hydroxy-fluvastatin-glucuronide [cytosol] + H+ [cytosol]. Glucuronate transport in via proton symport 5-hydroxy-fluvastatin-glucuronide, periplasmatic, no gene assigned.
- 5-hydroxy-fluvastatin [cytosol] => 5-hydroxy-fluvastatin [periplasm]. beta-glucuronidase reaction product export 5-hydroxy-fluvastatin, periplasmatic, no gene assigned.
- 5-hydroxy-fluvastatin [extracellular space] <=> 5-hydroxy-fluvastatin [periplasm]. 5-hydroxy-fluvastatin diffusion extracellular to periplasm, no gene assigned.
- 5-Hydroxy-Sulfapyridine-O-Glucuronide [extracellular space] <=> 5-Hydroxy-Sulfapyridine-O-Glucuronide [periplasm]. 5-Hydroxy-Sulfapyridine-O-Glucuronide diffusion extracellular to periplasm, no gene assigned.
- 5-Hydroxy-Sulfapyridine-O-Glucuronide [periplasm] + H+ [periplasm] => 5-Hydroxy-Sulfapyridine-O-Glucuronide [cytosol] + H+ [cytosol]. Glucuronate transport in via proton symport 5-Hydroxy-Sulfapyridine-O-Glucuronide, periplasmatic, no gene assigned.
- 5-Hydroxy-Sulfapyridine [cytosol] => 5-Hydroxy-Sulfapyridine [periplasm]. beta-glucuronidase reaction product export 5-Hydroxy-Sulfapyridine, periplasmatic, no gene assigned.
- 5-Hydroxy-Sulfapyridine [extracellular space] <=> 5-Hydroxy-Sulfapyridine [periplasm]. 5-Hydroxy-Sulfapyridine diffusion extracellular to periplasm, no gene assigned.
- 6-beta-OH-gliclazide-glucuronide [extracellular space] <=> 6-beta-OH-gliclazide-glucuronide [periplasm]. 6-beta-OH-gliclazide-glucuronide diffusion extracellular to periplasm, no gene assigned.
- 6-beta-OH-gliclazide-glucuronide [periplasm] + H+ [periplasm] => 6-beta-OH-gliclazide-glucuronide [cytosol] + H+ [cytosol]. Glucuronate transport in via proton symport 6-beta-OH-gliclazide-glucuronide, periplasmatic, no gene assigned.
- 6-beta-OH-gliclazide [cytosol] => 6-beta-OH-gliclazide [periplasm]. beta-glucuronidase reaction product export 6-beta-OH-gliclazide, periplasmatic, no gene assigned.
- 6-beta-OH-gliclazide [extracellular space] <=> 6-beta-OH-gliclazide [periplasm]. 6-beta-OH-gliclazide diffusion extracellular to periplasm, no gene assigned.
- 6-hydroxy-fluvastatin-glucuronide [extracellular space] <=> 6-hydroxy-fluvastatin-glucuronide [periplasm]. 6-hydroxy-fluvastatin-glucuronide diffusion extracellular to periplasm, no gene assigned.
- 6-hydroxy-fluvastatin-glucuronide [periplasm] + H+ [periplasm] => 6-hydroxy-fluvastatin-glucuronide [cytosol] + H+ [cytosol]. Glucuronate transport in via proton symport 6-hydroxy-fluvastatin-glucuronide, periplasmatic, no gene assigned.
- 6-hydroxy-fluvastatin [cytosol] => 6-hydroxy-fluvastatin [periplasm]. beta-glucuronidase reaction product export 6-hydroxy-fluvastatin, periplasmatic, no gene assigned.
- 6-hydroxy-fluvastatin [extracellular space] <=> 6-hydroxy-fluvastatin [periplasm]. 6-hydroxy-fluvastatin diffusion extracellular to periplasm, no gene assigned.
- 7-Aminoclonazepam [extracellular space] <=> 7-Aminoclonazepam [periplasm]. 7-Aminoclonazepam diffusion extracellular to periplasm, no gene assigned.
- 7-beta-OH-gliclazide-glucuronide [extracellular space] <=> 7-beta-OH-gliclazide-glucuronide [periplasm]. 7-beta-OH-gliclazide-glucuronide diffusion extracellular to periplasm, no gene assigned.
- 7-beta-OH-gliclazide-glucuronide [periplasm] + H+ [periplasm] => 7-beta-OH-gliclazide-glucuronide [cytosol] + H+ [cytosol]. Glucuronate transport in via proton symport (in),7-beta-OH-gliclazide-glucuronide, periplasmatic, no gene assigned.
- 7-beta-OH-gliclazide [cytosol] => 7-beta-OH-gliclazide [periplasm]. beta-glucuronidase reaction product export,7-beta-OH-gliclazide, periplasmatic, no gene assigned.
- 7-beta-OH-gliclazide [extracellular space] <=> 7-beta-OH-gliclazide [periplasm]. 7-beta-OH-gliclazide diffusion extracellular to periplasm, no gene assigned.
- 7-Dehydrochenodeoxycholate [extracellular space] <=> 7-Dehydrochenodeoxycholate [periplasm]. 7-Dehydrochenodeoxycholate diffusion extracellular to periplasm, no gene assigned.
- 3alpha,12alpha-Dihydroxy-7-oxo-5beta-cholanate [extracellular space] <=> 3alpha,12alpha-Dihydroxy-7-oxo-5beta-cholanate [periplasm]. 3alpha,12alpha-Dihydroxy-7-oxo-5beta-cholanate diffusion extracellular to periplasm, no gene assigned.
- 3alpha,12alpha-Dihydroxy-7-oxo-5beta-cholanate [periplasm] + H+ [periplasm] <=> 3alpha,12alpha-Dihydroxy-7-oxo-5beta-cholanate [cytosol] + H+ [cytosol]. Bile acid transport, 7-Dehydrocholate, periplasmatic, no gene assigned.
- 7-hydroxy-Efavirenz Glucuronide [extracellular space] <=> 7-hydroxy-Efavirenz Glucuronide [periplasm]. 7-hydroxy-Efavirenz Glucuronide diffusion extracellular to periplasm, no gene assigned.
- 7-hydroxy-Efavirenz Glucuronide [periplasm] + H+ [periplasm] => 7-hydroxy-Efavirenz Glucuronide [cytosol] + H+ [cytosol]. Glucuronate transport in via proton symport 7-hydroxy-Efavirenz Glucuronide, periplasmatic, no gene assigned.
- 7-hydroxy-Efavirenz [cytosol] => 7-hydroxy-Efavirenz [periplasm]. beta-glucuronidase reaction product export 7-hydroxy-Efavirenz, periplasmatic, no gene assigned.
- 7-hydroxy-Efavirenz [extracellular space] <=> 7-hydroxy-Efavirenz [periplasm]. 7-hydroxy-Efavirenz diffusion extracellular to periplasm, no gene assigned.
- 8,14-Dihydroxyefavirenz Glucuronide [extracellular space] <=> 8,14-Dihydroxyefavirenz Glucuronide [periplasm]. 8,14-Dihydroxyefavirenz Glucuronide diffusion extracellular to periplasm, no gene assigned.
- 8,14-Dihydroxyefavirenz Glucuronide [periplasm] + H+ [periplasm] => 8,14-Dihydroxyefavirenz Glucuronide [cytosol] + H+ [cytosol]. Glucuronate transport in via proton symport 8 14-Dihydroxyefavirenz Glucuronide, periplasmatic, no gene assigned.
- 8,14-Dihydroxyefavirenz [cytosol] => 8,14-Dihydroxyefavirenz [periplasm]. beta-glucuronidase reaction product export 8 14-Dihydroxyefavirenz, periplasmatic, no gene assigned.
- 8,14-Dihydroxyefavirenz [extracellular space] <=> 8,14-Dihydroxyefavirenz [periplasm]. 8,14-Dihydroxyefavirenz diffusion extracellular to periplasm, no gene assigned.
- 8-hydroxy-Efavirenz Glucuronide [extracellular space] <=> 8-hydroxy-Efavirenz Glucuronide [periplasm]. 8-hydroxy-Efavirenz Glucuronide diffusion extracellular to periplasm, no gene assigned.
- 8-hydroxy-Efavirenz Glucuronide [periplasm] + H+ [periplasm] => 8-hydroxy-Efavirenz Glucuronide [cytosol] + H+ [cytosol]. Glucuronate transport in via proton symport 8-hydroxy-Efavirenz Glucuronide, periplasmatic, no gene assigned.
- 8-hydroxy-Efavirenz [cytosol] => 8-hydroxy-Efavirenz [periplasm]. beta-glucuronidase reaction product export 8-hydroxy-Efavirenz, periplasmatic, no gene assigned.
- 8-hydroxy-Efavirenz [extracellular space] <=> 8-hydroxy-Efavirenz [periplasm]. 8-hydroxy-Efavirenz diffusion extracellular to periplasm, no gene assigned.
- Acetaldehyde [extracellular space] <=> Acetaldehyde [periplasm]. acetaldehyde diffusion extracellular to periplasm, no gene assigned.
- Acetaldehyde [periplasm] <=> Acetaldehyde [cytosol]. Acetaldehyde Reversible Transport, periplasmatic, no gene assigned.
- N-acetyl-D-glucosamine [extracellular space] <=> N-acetyl-D-glucosamine [periplasm]. N-acetyl-D-glucosamine diffusion extracellular to periplasm, no gene assigned.
- N-acetyl-D-glucosamine [periplasm] + Phosphoenolpyruvate [cytosol] => N-acetyl-D-glucosamine 6-phosphate(2-) [cytosol] + Pyruvate [cytosol]. N-Acetyl-D-glucosamine transport via PEP:Pyr PTS, periplasmatic, no gene assigned.
- Acetaminophen glucuronide [extracellular space] <=> Acetaminophen glucuronide [periplasm]. Acetaminophen glucuronide diffusion extracellular to periplasm, no gene assigned.
- Acetaminophen glucuronide [periplasm] + H+ [periplasm] => Acetaminophen glucuronide [cytosol] + H+ [cytosol]. Glucuronate transport in via proton symport Acetaminophen glucuronide, periplasmatic, no gene assigned.
- Acetaminophen Glucuronide [extracellular space] <=> Acetaminophen Glucuronide [periplasm]. Acetaminophen Glucuronide diffusion extracellular to periplasm, no gene assigned.
- Acetaminophen Glucuronide [periplasm] + H+ [periplasm] => Acetaminophen Glucuronide [cytosol] + H+ [cytosol]. Glucuronate transport in via proton symport Acetaminophen Glucuronide, periplasmatic, no gene assigned.
- acetaminophen/ paracetamol [cytosol] => acetaminophen/ paracetamol [periplasm]. beta-glucuronidase reaction product export Acetaminophen, periplasmatic, no gene assigned.
- acetaminophen/ paracetamol [extracellular space] <=> acetaminophen/ paracetamol [periplasm]. acetaminophen/ paracetamol diffusion extracellular to periplasm, no gene assigned.
- Acetyl 4-Aminobenzoylglycine Glucuronide [extracellular space] <=> Acetyl 4-Aminobenzoylglycine Glucuronide [periplasm]. Acetyl 4-Aminobenzoylglycine Glucuronide diffusion extracellular to periplasm, no gene assigned.
- Acetyl 4-Aminobenzoylglycine Glucuronide [periplasm] + H+ [periplasm] => Acetyl 4-Aminobenzoylglycine Glucuronide [cytosol] + H+ [cytosol]. Glucuronate transport in via proton symport Acetyl 4-Aminobenzoylglycine Glucuronide, periplasmatic, no gene assigned.
- Acetyl 4-Aminobenzoylglycine [cytosol] => Acetyl 4-Aminobenzoylglycine [periplasm]. beta-glucuronidase reaction product export Acetyl 4-Aminobenzoylglycine, periplasmatic, no gene assigned.
- Acetyl 4-Aminobenzoylglycine [extracellular space] <=> Acetyl 4-Aminobenzoylglycine [periplasm]. Acetyl 4-Aminobenzoylglycine diffusion extracellular to periplasm, no gene assigned.
- Acetate [extracellular space] <=> Acetate [periplasm]. acetate diffusion extracellular to periplasm, no gene assigned.
- Acetate [periplasm] <=> Acetate [cytosol]. acetate transporter, periplasmatic, no gene assigned.
- Adenosine [extracellular space] <=> Adenosine [periplasm]. Adenosine diffusion extracellular to periplasm, no gene assigned.
- Adenosine [periplasm] + H+ [periplasm] <=> Adenosine [cytosol] + H+ [cytosol]. Adenosine Transport Cnt3, periplasmatic, no gene assigned.
- Adenosylcobalamin [extracellular space] <=> Adenosylcobalamin [periplasm]. Adenosylcobalamin diffusion extracellular to periplasm, no gene assigned.
- Adenosylcobalamin [periplasm] + ATP [cytosol] + H2O [cytosol] => Adenosylcobalamin [cytosol] + ADP [cytosol] + H+ [cytosol] + phosphate [cytosol]. Adenosylcobalamin transport via ABC system, periplasmatic, no gene assigned.
- Adenosylcobalamin [cytosol] => Adenosylcobalamin [periplasm]. Release of B12 by SIMPle Diffusion, periplasmatic, no gene assigned.
- 2-Oxoglutarate [extracellular space] <=> 2-Oxoglutarate [periplasm]. 2-Oxoglutarate diffusion extracellular to periplasm, no gene assigned.
- 2-Oxoglutarate [periplasm] + H+ [periplasm] <=> 2-Oxoglutarate [cytosol] + H+ [cytosol]. 2-oxoglutarate reversible transport via symport, periplasmatic, no gene assigned.
- L-alanyl-L-aspartate [extracellular space] <=> L-alanyl-L-aspartate [periplasm]. L-alanyl-L-aspartate diffusion extracellular to periplasm, no gene assigned.